Path2Models BMID000000141487: Galactose metabolism
Organism: Beutenbergia cavernae (strain ATCC BAA-8 / DSM 12333 / NBRC 16432)
31 reactions and 40 genes.
The model assigns no subsystems; reactions are grouped by the KEGG pathway of their KEGG reaction, so a group may be only a fragment of its pathway. Arrows are two-way because the pipeline did not curate directions.

1. alpha-D-Glucose 1-phosphate 1,6-phosphomutase (MNXR34277_i), EC 5.4.2.10, 5.4.2.2, 5.4.2.5, 5.4.2.6, 5.4.2.8
   alpha-D-glucose 6-phosphate(2-) <-> alpha-D-glucose 1-phosphate(2-)  (intracellular)
   Genes: Bcav_0373 or MetaCyc_GI1Z_376_MONOMER or MetaCyc_GI1Z_2978_MONOMER

2. UTP:alpha-D-glucose-1-phosphate uridylyltransferase (MNXR37123_i), EC 2.7.7.9
   H(+) + diphosphate(3-) + UDP-D-glucose(2-) <-> H(+) + UTP (3-) + alpha-D-glucose 1-phosphate(2-)  (intracellular)
   Genes: Bcav_2111 or MetaCyc_GI1Z_2141_MONOMER

3. UDP-glucose:alpha-D-galactose-1-phosphate uridylyltransferase (MNXR56013_i), EC 2.7.7.12
   alpha-D-galactose 1-phosphate(2-) + UDP-D-glucose(2-) <-> alpha-D-glucose 1-phosphate(2-) + UDP-alpha-D-galactose  (intracellular)
   Genes: Bcav_2959 or MetaCyc_GI1Z_3003_MONOMER

4. UDP-glucose 4-epimerase (MNXR55998_i), EC 5.1.3.2
   UDP-D-glucose(2-) <-> UDP-alpha-D-galactose  (intracellular)
   Genes: Bcav_1198 or Bcav_3089 or Bcav_3495 or MetaCyc_GI1Z_1213_MONOMER or MetaCyc_GI1Z_3544_MONOMER

5. UTP:alpha-D-galactose-1-phosphate uridylyltransferase (MNXR55540_i), EC 2.7.7.10
   H(+) + diphosphate(3-) + UDP-alpha-D-galactose <-> H(+) + UTP (3-) + alpha-D-galactose 1-phosphate(2-)  (intracellular)
   Genes: Bcav_2959

6. ATP:D-galactose 1-phosphotransferase (MNXR32659_i), EC 2.7.1.6
   H(+) + alpha-D-galactose 1-phosphate(2-) + ADP <-> ATP + D-galactopyranose  (intracellular)
   Genes: Bcav_2960

7. R03634 (MNXR35877_i), EC 3.2.1.22
   raffinose + D-galactopyranose <-> stachyose + H2O  (intracellular)
   Genes: Bcav_0943 or Bcav_2816

8. Stachyose fructohydrolase (MNXR59507_i), EC 3.2.1.26
   stachyose + H2O <-> beta-D-fructofuranose + manninotriose  (intracellular)
   Genes: Bcav_0826

9. R05549 (MNXR59878_i), EC 3.2.1.22
   melibiose + D-galactopyranose <-> manninotriose + H2O  (intracellular)
   Genes: Bcav_0943 or Bcav_2816

10. sucrose glucohydrolase (MNXR55928_i), EC 3.2.1.10, 3.2.1.20, 3.2.1.26, 3.2.1.48
   sucrose + H2O <-> beta-D-fructofuranose + D-glucopyranose  (intracellular)
   Genes: Bcav_1785 or Bcav_3837

11. Raffinose fructohydrolase (MNXR55876_i), EC 3.2.1.26
   H2O + raffinose <-> melibiose + beta-D-fructofuranose  (intracellular)
   Genes: Bcav_0826

12. melibiose galactohydrolase (MNXR31035_i), EC 3.2.1.20, 3.2.1.22
   melibiose + H2O <-> D-glucopyranose + D-galactopyranose  (intracellular)
   Genes: Bcav_0943 or Bcav_2816

13. Raffinose galactohydrolase (MNXR32322_i), EC 3.2.1.22
   H2O + raffinose <-> sucrose + D-galactopyranose  (intracellular)
   Genes: Bcav_0943 or Bcav_2816

14. Galactosylglycerol galactohydrolase (MNXR31560_i), EC 3.2.1.22
   H2O + 3-beta-D-galactosyl-sn-glycerol <-> alditol + D-galactopyranose  (intracellular)
   Genes: Bcav_0943 or Bcav_2816

15. Epimelibiose galactohydrolase (MNXR31168_i), EC 3.2.1.22
   H2O + Epimelibiose <-> D-mannopyranose + D-galactopyranose  (intracellular)
   Genes: Bcav_0943 or Bcav_2816

16. Melibiitol galactohydrolase (MNXR55703_i), EC 3.2.1.22
   H2O + 1-O-β-D-glucopyranosyl-D-mannitol <-> D-glucitol + D-galactopyranose  (intracellular)
   Genes: Bcav_0943 or Bcav_2816

17. 3-O-alpha-D-Galactosyl-1D-myo-inositol galactohydrolase (MNXR31508_i), EC 3.2.1.22
   H2O + alpha-D-galactosyl-(1->3)-1D-myo-inositol <-> myo-inositol + D-galactopyranose  (intracellular)
   Genes: Bcav_0943 or Bcav_2816

18. Lactose galactohydrolase (MNXR35625_i), EC 3.2.1.108, 3.2.1.23
   H2O + lactose <-> D-galactopyranose + alpha-D-glucose  (intracellular)
   Genes: Bcav_3379

19. ATP:alpha-D-glucose 6-phosphotransferase (MNXR14890_i), EC 2.7.1.1, 2.7.1.2
   H(+) + alpha-D-glucose 6-phosphate(2-) + ADP <-> ATP + alpha-D-glucose  (intracellular)
   Genes: Bcav_1902 or Bcav_3538 or Bcav_3770 or Bcav_1845 or Bcav_3110

20. alpha-D-Glucose 6-phosphate phosphohydrolase (MNXR14892_i), EC 3.1.3.9
   H2O + alpha-D-glucose 6-phosphate(2-) <-> phosphate + alpha-D-glucose  (intracellular)
   Genes: Bcav_1845 or Bcav_1902 or Bcav_3110 or Bcav_3538 or Bcav_3770

21. Galactan galactohydrolase (MNXR59222_i), EC 3.2.1.23
   H2O + galactan <-> galactan + D-galactopyranose  (intracellular)
   Genes: Bcav_1316 or Bcav_3076 or Bcav_3298 or Bcav_3322 or Bcav_3379 or Bcav_3398

22. UTP:D-Tagatose 6-phosphate 1-phosphotransferase (MNXR59464_i), EC 2.7.1.11
   2 H(+) + D-tagatose 1,6-bisphosphate + UDP <-> UTP (3-) + D-tagatofuranose 6-phosphate(2-)  (intracellular)
   Genes: Bcav_3537

23. ATP:D-tagatose-6-phosphate 1-phosphotransferase (MNXR4173_i), EC 2.7.1.11, 2.7.1.144, 2.7.1.145, 2.7.1.56
   H(+) + D-tagatose 1,6-bisphosphate + ADP <-> ATP + D-tagatofuranose 6-phosphate(2-)  (intracellular)
   Genes: Bcav_3537 or MetaCyc_GI1Z_3589_MONOMER

24. CTP:D-Tagatose 6-phosphate 1-phosphotransferase (MNXR59463_i), EC 2.7.1.11
   2 H(+) + D-tagatose 1,6-bisphosphate + CDP <-> CTP(3-) + D-tagatofuranose 6-phosphate(2-)  (intracellular)
   Genes: Bcav_3537

25. ITP:D-Tagatose 6-phosphate 1-phosphotransferase (MNXR59465_i), EC 2.7.1.11
   2 H(+) + D-tagatose 1,6-bisphosphate + IDP <-> ITP(3-) + D-tagatofuranose 6-phosphate(2-)  (intracellular)
   Genes: Bcav_3537

26. UDP-D-galactopyranose furanomutase (MNXR55999_i), EC 5.4.99.9
   UDP-alpha-D-galactose <-> UDP-alpha-D-galactofuranose  (intracellular)
   Genes: MetaCyc_GI1Z_1186_MONOMER

27. D-tagatose 1,6-bisphosphate D-glyceraldehyde-3-phosphate-lyase (glycerone-phosphate-forming) (MNXR5031_i), EC 4.1.2.40
   D-tagatose 1,6-bisphosphate <-> D-glyceraldehyde 3-phosphate + glycerone phosphate  (intracellular)
   Genes: Bcav_3536

28. 2-dehydro-3-deoxy-D-galactonate-6-phosphate D-glyceraldehyde-3-phosphate-lyase (pyruvate-forming) (MNXR33277_i), EC 4.1.2.21
   pyruvate + D-glyceraldehyde 3-phosphate <-> 6-phosphonato-2-dehydro-3-deoxy-D-galactate(3-)  (intracellular)
   Genes: MetaCyc_GI1Z_1649_MONOMER

29. ATP:2-dehydro-3-deoxy-galactonokinase (MNXR33792_i), EC 2.7.1.58
   H(+) + ADP + 6-phosphonato-2-dehydro-3-deoxy-D-galactate(3-) <-> 2-dehydro-3-deoxy-D-galactonate + ATP  (intracellular)

30. D-Galactonate hydro-lyase (MNXR2500_i), EC 4.2.1.6
   D-galactonate <-> 2-dehydro-3-deoxy-D-galactonate + H2O  (intracellular)
   Genes: Bcav_3392 or Bcav_4035 or MetaCyc_GI1Z_4088_MONOMER

31. N-acetyl-D-galactosamine 6-phosphate amidohydrolase (MNXR59797_i), EC 3.5.1.25
   H2O + N-acetyl-D-galactosamine 6-phosphate <-> acetate + D-galactosamine 6-phosphate  (intracellular)
   Genes: MetaCyc_GI1Z_600_MONOMER or MetaCyc_GI1Z_1330_MONOMER or MetaCyc_GI1Z_3400_MONOMER